# 2-Acyl-sn-glycero-3-phosphoethanolamine (N-C16:0) metabolism (SMP0691055)

Organism: Neurospora tetrasperma
Category: Metabolite Pathway / Metabolic
Propagated by homology from SMP0653518

## Description
The metabolism of 1-Acyl-sn-glycero-3-phosphoethanolamine compounds represents a tightly coordinated sequence of biosynthetic and degradative processes that connect lipid metabolism with central carbon pathways such as glycolysis. The pathway typically begins with the formation of glycerol 3-phosphate, generated through the NADPH-dependent reduction of dihydroxyacetone phosphate (DHAP) by glycerol-3-phosphate dehydrogenase, linking the lipid pathway to glycolytic intermediates. This glycerol 3-phosphate then serves as a foundational scaffold for phospholipid biosynthesis. In the first acylation step, glycerol-3-phosphate acyltransferase transfers an acyl group from a corresponding acyl-CoA (such as lauroyl-, myristoyl-, or palmitoyl-CoA) to the sn-1 position, producing a lysophosphatidic acid (LysoPA) species. A second acyl chain, typically unsaturated, is added at the sn-2 position by 1-acylglycerol-3-phosphate O-acyltransferase, forming a fully acylated phosphatidic acid (PA). This PA is then activated by CDP-diglyceride synthetase using cytidine triphosphate (CTP) to yield CDP-diacylglycerol (CDP-DG), a key intermediate in the biosynthesis of phospholipids. Through the action of phosphatidylserine synthase, L-serine is incorporated to form phosphatidylserine (PS), which is subsequently decarboxylated by phosphatidylserine decarboxylase to produce phosphatidylethanolamine (PE). This PE can then undergo N-acylation of its ethanolamine headgroup, catalyzed by phospholipase A1, which transfers an additional acyl group (often saturated) from an acyl-CoA to form 1-Acyl-sn-glycero-3-phosphoethanolamine (N-acyl-PE). At this point, the N-acyl-PE molecule may function as a membrane-associated signaling or structural lipid. However, it can also be routed back into central metabolism. Glycerophosphoryl diester phosphodiesterase hydrolyzes the compound to yield 1-acyl-sn-glycerol 3-phosphate, ethanolamine, and a proton. The liberated ethanolamine is further catabolized by ethanolamine ammonia-lyase, which converts it into acetaldehyde and ammonia. Acetaldehyde is then oxidized by acetaldehyde dehydrogenase in the presence of NAD⁺ and Coenzyme A to form acetyl-CoA, a core metabolic intermediate that feeds directly into the TCA cycle or glycolysis via the acetyl-CoA.